One subsystem of Path2Models BMID000000140654, a genome-scale metabolic model of Methylobacterium extorquens (strain DSM 5838 / DM4): 1 reaction and 4 genes.
The model assigns no subsystems; reactions are grouped by the KEGG pathway of their KEGG reaction, so a group may be only a fragment of its pathway. Arrows are two-way because the pipeline did not curate directions.

- H(+) + malonyl-CoA(5-) + ADP + phosphate <-> acetyl-CoA(4-) + ATP + bicarbonate in the intracellular. Acetyl-CoA:carbon-dioxide ligase (ADP-forming) (EC 6.4.1.2), encoded by accB [METDI1577] or accC [METDI1578] or accD [METDI5481] or METD_RS26535 [METDI5784]. KEGG R00742.

Subsystem: Tetracycline biosynthesis